566551.12 (emmamglass/ProbioticsAndWomensHealth): Sulfur metabolism
Organism: Cedecea davisae DSM 4568
10 reactions and 25 genes.
The model file names no subsystems; reactions are grouped by the subsystem or pathway that their identifiers have in BiGG, VMH, KEGG or MetaCyc, so a group may be only a fragment of its pathway.
Identifiers like cnt:JT31_05040 are KEGG genes, often of other species, which seem to stand in for this genome's matching genes.

1. alkanesulfonate, reduced-FMN:oxygen oxidoreductase, EC 1.14.14.5
   Alkanesulfonate + O2 + FMNH2 <=> FMN + Sulfite + RCHO + H2O  (cytosol)
   Genes: cnt:JT31_05040 or pam:PANA_1376 or cnt:JT31_05050 or bra:BRADO4512 or bbt:BBta_4737 or ana:alr4777

2. thiosulfate:cyanide sulfurtranserase, EC 2.8.1.1
   HCN + H2S2O3 <=> Thiocyanate + H+ + Sulfite  (cytosol)
   Genes: cem:LH23_16750 or cnt:JT31_13810 or cem:LH23_23210 or paln:B0W48_11680 or ipo:Ilyop_2771

3. Sulfite Reductase (Ferredoxin), EC 1.8.7.1
   6 H+ + Sulfite + 6 Reducedferredoxin <=> 3 H2O + H2S + 6 Oxidizedferredoxin  (cytosol)
   Genes: ppn:Palpr_1617

4. hydrogen-sulfide:flavocytochrome c oxidoreductase, EC 1.8.2.3
   2 Cytochrome c3+ + H2S <=> S + H+ + 2 Cytochrome c2+  (cytosol)
   Genes: tao:THIAE_02815 or dug:HH213_09570

5. Sulfite:ferricytochrome-c oxidoreductase, EC 1.8.2.1
   H2O + Sulfite + 2 Cytochrome c3+ <=> Sulfate + 3 H+ + 2 Cytochrome c2+  (cytosol)
   Genes: dih:G7047_21770 or pue:FV140_19685

6. Phosphoadenylyl-Sulfate Reductase (Thioredoxin), EC 1.8.4.8
   3-phosphoadenylylsulfate + trdrd <=> Adenosine 3-5-bisphosphate + H+ + Sulfite + trdox  (cytosol)
   Genes: clap:NCTC11466_00741 or lacy:A4V08_32320

7. dimethyl sulfide:menaquinone oxidoreductase, EC 1.8.5.3
   Methyl sulfide + H2O + mql7 <=> DMSO + Menaquinol  (cytosol)
   Genes: clap:NCTC11466_03046 or cnt:JT31_05225 or ecy:ECSE_0952 or dal:Dalk_4207 or clap:NCTC11466_03045

8. thiosulfate:6-decylubiquinone oxidoreductase, EC 1.8.5.2
   Decylubiquinone + 2 H2S2O3 <=> Decylubiquinol + Tetrathionate  (cytosol)
   Genes: clg:Calag_1231

9. 3'-Phospho-5'-Adenylyl Sulfate 3'-Phosphohydrolase, EC 3.1.3.7
   H2O + 3-phosphoadenylylsulfate => Phosphate + APS  (cytosol)
   Genes: cnt:JT31_09935

10. L-Homocysteine Hydrogen-Sulfide-Lyase (Deaminating; 2-Oxobutanoate-Forming), EC 4.4.1.2
   H2O + Homocysteine => NH3 + H+ + 2-Oxobutyrate + H2S  (cytosol)